JX_bin_23_pep (JianfengLiu1/Biohydrogen_GEMs_iMeta): Vitamins and Cofactor Biosynthesis
Organism: an organism or community that the file does not name
4 reactions.
The model file names no subsystems; reactions are grouped by the subsystem or pathway that their identifiers have in BiGG, VMH, KEGG or MetaCyc, so a group may be only a fragment of its pathway.

1. Acyl Carrier Protein Synthase, EC 3.6.1.-
   CoA + H2O => 2 H+ + Pantetheine 4'-phosphate + Adenosine 3',5'-bisphosphate  (cytosol)

2. Phosphopantothenate-cysteine ligase, EC 6.3.2.5
   D-4'-Phosphopantothenate + CTP + L-Cysteine => N-((R)-4-Phosphopantothenoyl)-L-cysteine + CDP + H+ + Phosphate  (cytosol)

3. 5-hydroxybenzimidazole synthase
   5-amino-1-(5-phospho-D-ribosyl)imidazole => 5-hydroxybenzimidazole + Formate + Ammonium + Phosphate  (cytosol)

4. 5-hydroxybenzimidazole methyltransferase
   5-hydroxybenzimidazole + 2 S-Adenosyl-L-methionine + NADPH => 5,6-Dimethylbenzimidazole + 2 S-Adenosyl-L-homocysteine + H2O + H+ + NADP+  (cytosol)